KBase model GCF_002073715.2: Ubiquinone and other terpenoid-quinone biosynthesis
Organism: Neisseria mucosa
14 reactions and 9 genes.
The model file names no subsystems; reactions are grouped by the subsystem or pathway that their identifiers have in BiGG, VMH, KEGG or MetaCyc, so a group may be only a fragment of its pathway.

1. L-Tyrosine:2-oxoglutarate aminotransferase, EC 2.6.1.1, 2.6.1.5, 2.6.1.57
   2-Oxoglutarate + L-Tyrosine <-> L-Glutamate + p-hydroxyphenylpyruvate  (cytosol)
   Genes: A6J88_RS15530 or A6J88_RS20425 or A6J88_RS15000

2. chorismate pyruvate-lyase (4-hydroxybenzoate-forming), EC 4.1.3.40
   Chorismate -> Pyruvate + 4-Hydroxybenzoate  (cytosol)
   Genes: A6J88_RS10635

3. solanesyl-diphosphate:4-hydroxybenzoate nonaprenyltransferase, EC 2.5.1.39
   4-Hydroxybenzoate + Solanesyl diphosphate <-> PPi + H+ + Nonaprenyl-4-hydroxybenzoate  (cytosol)
   Genes: A6J88_RS27250

4. all-trans-octaprenyl-diphosphate:4-hydroxybenzoate 3-octaprenyltransferase, EC 2.5.1.-, 2.5.1.39
   4-Hydroxybenzoate + Farnesylfarnesylgeraniol -> PPi + H+ + 3-Octaprenyl-4-hydroxybenzoate  (cytosol)
   Genes: A6J88_RS27250

5. 3-octaprenyl-4-hydroxybenzoate carboxy-lyase, EC 4.1.1.-
   H+ + 3-Octaprenyl-4-hydroxybenzoate -> CO2 + 2-Octaprenylphenol  (cytosol)
   Genes: A6J88_RS20265 or A6J88_RS14280

6. rxn03394, EC 1.14.13.-
   NADPH + O2 + H+ + 2-Octaprenylphenol -> H2O + NADP + 2-Octaprenyl-6-hydroxyphenol  (cytosol)
   Genes: A6J88_RS15195

7. S-adenosyl-L-methionine:3-(all-trans-octaprenyl)benzene-1,2-diol 2-O-methyltransferase, EC 2.1.1.222
   S-Adenosyl-L-methionine + 2-Octaprenyl-6-hydroxyphenol <-> S-Adenosyl-homocysteine + H+ + 2-Octaprenyl-6-methoxyphenol  (cytosol)
   Genes: A6J88_RS18335

8. 3-demethylubiquinone-9 3-o-methyltransferase, EC 2.1.1.64
   S-Adenosyl-L-methionine + 2-Octaprenyl-3-methyl-5-hydroxy-6-methoxy-1,4-benzoquinone <-> S-Adenosyl-homocysteine + H+ + Ubiquinone-8  (cytosol)
   Genes: A6J88_RS18335

9. Chorismate hydroxymutase, EC 5.4.4.2, 5.4.99.6
   Chorismate -> Isochorismate  (cytosol)

10. (1R,6R)-6-hydroxy-2-succinylcyclohexa-2,4-diene-1-carboxylate hydrolyase (2-succinylbenzoate-forming), EC 4.2.1.113
   SHCHC -> H2O + Succinylbenzoate  (cytosol)

11. O-Succinylbenzoate:CoA ligase (AMP-forming), EC 6.2.1.26
   ATP + CoA + Succinylbenzoate -> PPi + AMP + H+ + Succinylbenzoyl-CoA  (cytosol)

12. O-Succinylbenzoyl-CoA 1,4-dihydroxy-2-naphthoate-lyase, EC 4.1.3.36
   Succinylbenzoyl-CoA -> CoA + 1-4-Dihydroxy-2-naphthoate  (cytosol)

13. rxn03397_c0, EC 2.1.1.201
   S-Adenosyl-L-methionine + 2-Octaprenyl-6-methoxy-1,4-benzoquinone -> S-Adenosyl-homocysteine + H+ + 2-Octaprenyl-3-methyl-6-methoxy-1,4-benzoquinone  (cytosol)

14. 2-Octaprenyl-3-methyl-6-methoxy-1,4-benzoquinone ,NADPH2:oxygen oxidoreductase, EC 1.14.13.-
   NADPH + O2 + H+ + 2-Octaprenyl-3-methyl-6-methoxy-1,4-benzoquinone -> H2O + NADP + 2-Octaprenyl-3-methyl-5-hydroxy-6-methoxy-1,4-benzoquinone  (cytosol)